A KEGG organism pathway
Organism: Pantoea ananatis AJ13355 (Prokaryotes > Bacteria > Enterobacteria > Pantoea)
The steps and any description are KEGG's general ones. This genome's genes are matched to them by orthology.

[Reaction sequence 1]
(1) L-Aspartate => 4-Phospho-L-aspartate. ATP + L-Aspartate <=> ADP + 4-Phospho-L-aspartate (R00480, EC 2.7.2.4). Catalysed by aspartate kinase: lysC (PAJ_3407); bifunctional aspartokinase / homoserine dehydrogenase 1: thrA (PAJ_0001); bifunctional aspartokinase / homoserine dehydrogenase 2: metL (PAJ_3066).
(2) 4-Phospho-L-aspartate => L-Aspartate 4-semialdehyde. L-Aspartate 4-semialdehyde + Orthophosphate + NADP+ <=> 4-Phospho-L-aspartate + NADPH + H+ (R02291, EC 1.2.1.11). Catalysed by aspartate-semialdehyde dehydrogenase: asd (PAJ_2926).
(3) L-Aspartate 4-semialdehyde <=> L-Homoserine. L-Homoserine + NAD+ <=> L-Aspartate 4-semialdehyde + NADH + H+ (R01773, EC 1.1.1.3). Catalysed by bifunctional aspartokinase / homoserine dehydrogenase 1: thrA; bifunctional aspartokinase / homoserine dehydrogenase 2: metL. Alternatively: L-Homoserine + NADP+ <=> L-Aspartate 4-semialdehyde + NADPH + H+ (R01775, EC 1.1.1.3). Catalysed by bifunctional aspartokinase / homoserine dehydrogenase 1: thrA; bifunctional aspartokinase / homoserine dehydrogenase 2: metL.
(4) L-Homoserine => O-Phospho-L-homoserine. ATP + L-Homoserine <=> ADP + O-Phospho-L-homoserine (R01771, EC 2.7.1.39). Catalysed by homoserine kinase: thrB (PAJ_0002).
(5) O-Phospho-L-homoserine => L-Threonine. O-Phospho-L-homoserine + H2O <=> L-Threonine + Orthophosphate (R01466, EC 4.2.3.1). Catalysed by threonine synthase: thrC (PAJ_0003).

[Reaction sequence 2]
(1) 3-Phospho-D-glycerate <=> 3-Phosphonooxypyruvate. 3-Phospho-D-glycerate + NAD+ <=> 3-Phosphonooxypyruvate + NADH + H+ (R01513, EC 1.1.1.95). Catalysed by D-3-phosphoglycerate dehydrogenase / 2-oxoglutarate reductase: gyaR (PAJ_0961), serA (PAJ_2224), PAJ_2239, serA (PAJ_2424).
(2) 3-Phosphonooxypyruvate <=> O-Phospho-L-serine. O-Phospho-L-serine + 2-Oxoglutarate <=> 3-Phosphonooxypyruvate + L-Glutamate (R04173, EC 2.6.1.52). Catalysed by phosphoserine aminotransferase: serC (PAJ_0673).
(3) O-Phospho-L-serine => L-Serine. O-Phospho-L-serine + H2O <=> L-Serine + Orthophosphate (R00582, EC 3.1.3.3). Catalysed by phosphoserine phosphatase: serB (PAJ_3754).

[Reaction sequence 3]
(1) Choline => Betaine aldehyde. Choline + Acceptor <=> Betaine aldehyde + Reduced acceptor (R01025, EC 1.1.99.1). Catalysed by choline dehydrogenase: betA (PAJ_1484).
(2) Betaine aldehyde => Betaine. Betaine aldehyde + NAD+ + H2O <=> Betaine + NADH + 2 H+ (R02565, EC 1.2.1.8). Catalysed by betaine-aldehyde dehydrogenase: betB (PAJ_1483). Alternatively: Betaine aldehyde + NADP+ + H2O <=> Betaine + NADPH + 2 H+ (R02566, EC 1.2.1.8). Catalysed by betaine-aldehyde dehydrogenase: betB.

[Reaction sequence 4]
(1) Glycine + Lipoylprotein <=> [Protein]-S8-aminomethyldihydrolipoyllysine + CO2 (R03425, EC 1.4.4.2). Catalysed by glycine cleavage system P protein (glycine dehydrogenase): gcvP (PAJ_2415).
(2) [Protein]-S8-aminomethyldihydrolipoyllysine + Tetrahydrofolate <=> Dihydrolipoylprotein + 5,10-Methylenetetrahydrofolate + Ammonia (R04125, EC 2.1.2.10). Catalysed by glycine cleavage system T protein (aminomethyltransferase): gcvT (PAJ_2417).
(3) Dihydrolipoylprotein => Lipoylprotein. Dihydrolipoylprotein + NAD+ <=> Lipoylprotein + NADH + H+ (R03815, EC 1.8.1.4). Catalysed by dihydrolipoyl dehydrogenase: lpdA (PAJ_0093).
(4) From the substrate of step 2: Glycine + Tetrahydrofolate => Ammonia + 5,10-Methylenetetrahydrofolate. Glycine + Tetrahydrofolate + NAD+ <=> 5,10-Methylenetetrahydrofolate + Ammonia + CO2 + NADH + H+ (R01221, EC 1.4.1.27). Catalysed by glycine cleavage system P protein (glycine dehydrogenase): gcvP; dihydrolipoyl dehydrogenase: lpdA; glycine cleavage system T protein (aminomethyltransferase): gcvT; glycine cleavage system H protein: gcvH (PAJ_2416).

[Further reactions]
- L-Aspartate 4-semialdehyde => L-2,4-Diaminobutanoate. L-Glutamate + L-Aspartate 4-semialdehyde <=> 2-Oxoglutarate + L-2,4-Diaminobutanoate (R06977, EC 2.6.1.76). Catalysed by diaminobutyrate-2-oxoglutarate transaminase: dat (PAJ_p0182).
- Glycine <=> L-Serine. 5,10-Methylenetetrahydrofolate + Glycine + H2O <=> Tetrahydrofolate + L-Serine (R00945, EC 2.1.2.1). Catalysed by glycine hydroxymethyltransferase: glyA1 (PAJ_2166).
- L-Serine => Pyruvate. L-Serine <=> Pyruvate + Ammonia (R00220, EC 4.3.1.17, 4.3.1.19). Catalysed by L-serine dehydratase: sdaA (PAJ_1461); threonine dehydratase: tdcB (PAJ_0219), tdcB (PAJ_2704), ilvA (PAJ_3043).
- L-2,4-Diaminobutanoate => 1,3-Diaminopropane. L-2,4-Diaminobutanoate <=> 1,3-Diaminopropane + CO2 (R07650, EC 4.1.1.86). Catalysed by L-2,4-diaminobutyrate decarboxylase: ddc (PAJ_3770), ddc (PAJ_p0181).
- L-Threonine <=> Glycine. L-Threonine <=> Glycine + Acetaldehyde (R00751, EC 4.1.2.48). Catalysed by threonine aldolase: ltaE (PAJ_0650).
- Glycine <=> L-2-Amino-3-oxobutanoic acid. Acetyl-CoA + Glycine <=> CoA + L-2-Amino-3-oxobutanoic acid (R00371, EC 2.3.1.29). Catalysed by glycine C-acetyltransferase: kbl (PAJ_3103).
- Glycine <=> L-Allothreonine. L-Allothreonine <=> Glycine + Acetaldehyde (R06171, EC 4.1.2.48). Catalysed by threonine aldolase: ltaE.
- L-Allothreonine => L-2-Amino-3-oxobutanoic acid. L-Allothreonine + NADP+ <=> L-2-Amino-3-oxobutanoic acid + NADPH + H+ (R10851, EC 1.1.1.381). Catalysed by 3-hydroxy acid dehydrogenase / malonic semialdehyde reductase: ydfG (PAJ_1297).
- L-Threonine => 2-Oxobutanoate. L-Threonine <=> 2-Oxobutanoate + Ammonia (R00996, EC 4.3.1.19). Catalysed by threonine dehydratase: tdcB, ilvA.
- L-Threonine => L-2-Amino-3-oxobutanoic acid. L-Threonine + NAD+ <=> L-2-Amino-3-oxobutanoic acid + NADH + H+ (R01465, EC 1.1.1.103). Catalysed by threonine 3-dehydrogenase: tdh (PAJ_3102).
- L-Serine <=> D-Serine (R00589, EC 5.1.1.10). Catalysed by amino-acid racemase: ygeA (PAJ_p0209).
- D-Serine <=> Pyruvate. D-Serine <=> Pyruvate + Ammonia (R00221, EC 4.3.1.18). Catalysed by D-serine dehydratase: dsdA (PAJ_2378).
- L-Serine => Phosphatidylserine. CDP-diacylglycerol + L-Serine <=> CMP + Phosphatidylserine (R01800, EC 2.7.8.8). Catalysed by CDP-diacylglycerol---serine O-phosphatidyltransferase: pssA (PAJ_2281).
- L-Serine => L-Tryptophan. L-Serine + Indoleglycerol phosphate <=> L-Tryptophan + D-Glyceraldehyde 3-phosphate + H2O (R02722, EC 4.2.1.20). Catalysed by tryptophan synthase alpha chain: trpA (PAJ_1393); tryptophan synthase beta chain: trpB (PAJ_1392).
- D-Glycerate <=> Hydroxypyruvate. D-Glycerate + NAD+ <=> Hydroxypyruvate + NADH + H+ (R01388, EC 1.1.1.29, 1.1.1.81). Catalysed by glycerate dehydrogenase: hprA (PAJ_3711), yiaE (PAJ_p0131); glyoxylate/hydroxypyruvate/2-ketogluconate reductase: tkrA (PAJ_3238); glyoxylate/hydroxypyruvate reductase: ycdW (PAJ_0895), ycdW (PAJ_1708).
- D-Glycerate <=> Hydroxypyruvate. D-Glycerate + NADP+ <=> Hydroxypyruvate + NADPH + H+ (R01392, EC 1.1.1.79, 1.1.1.81). Catalysed by glyoxylate/hydroxypyruvate/2-ketogluconate reductase: tkrA; glyoxylate/hydroxypyruvate reductase: ycdW.
- D-Glycerate => 2-Phospho-D-glycerate. D-Glycerate + ATP <=> 2-Phospho-D-glycerate + ADP (R08572, EC 2.7.1.165). Catalysed by glycerate 2-kinase: garK (PAJ_2355).
- 2-Phospho-D-glycerate <=> 3-Phospho-D-glycerate (R01518, EC 5.4.2.11). Catalysed by 2,3-bisphosphoglycerate-dependent phosphoglycerate mutase: gpmA (PAJ_0521), PAJ_2525; 2,3-bisphosphoglycerate-dependent phosphoglycerate mutase: gpmB (PAJ_3785).

This pathway is Glycine, serine and threonine metabolism - Pantoea ananatis AJ13355.
KEGG pathway paj00260
Class: Metabolism > Amino acid metabolism

[Modules complete in this genome]
- Serine biosynthesis, glycerate-3P => serine (M00020)
- Threonine biosynthesis, aspartate => homoserine => threonine (M00018)
- Betaine biosynthesis, choline => betaine (M00555)
- Glycine cleavage system (M00621)
